Biosynthesis of secondary metabolites - Paenibacillus graminis (part 3 of 3)
KEGG pathway pgm01110
Organism: Paenibacillus graminis (Prokaryotes > Bacteria > Bacilli > Paenibacillus)
Projected from a reference pathway through KEGG orthologs, so not all of it need apply to this organism.

## Further reactions
  sn-Glycerol 3-phosphate <=> Glycerone phosphate. sn-Glycerol 3-phosphate + NAD+ <=> Glycerone phosphate + NADH + H+ (R00842, EC 1.1.1.94). Catalysed by glycerol-3-phosphate dehydrogenase (NAD(P)+): gpsA (PGRAT_20950).
  sn-Glycerol 3-phosphate <=> Glycerone phosphate. sn-Glycerol 3-phosphate + NADP+ <=> Glycerone phosphate + NADPH + H+ (R00844, EC 1.1.1.94). Catalysed by glycerol-3-phosphate dehydrogenase (NAD(P)+): gpsA.
  sn-Glycerol 3-phosphate <=> 1-Acyl-sn-glycerol 3-phosphate. Acyl phosphate + sn-Glycerol 3-phosphate <=> 1-Acyl-sn-glycerol 3-phosphate + Orthophosphate (R12241, EC 2.3.1.275). Catalysed by acyl phosphate:glycerol-3-phosphate acyltransferase: PGRAT_20955.
  D-Ribulose 5-phosphate <=> D-Xylulose 5-phosphate (R01529, EC 5.1.3.1). Catalysed by ribulose-phosphate 3-epimerase: PGRAT_13545.
  2-Polyprenyl-6-methoxy-1,4-benzoquinone <=> 2-Polyprenyl-3-methyl-6-methoxy-1,4-benzoquinone. 2-Polyprenyl-6-methoxy-1,4-benzoquinone + S-Adenosyl-L-methionine <=> 2-Polyprenyl-3-methyl-6-methoxy-1,4-benzoquinone + S-Adenosyl-L-homocysteine (R08774). Catalysed by demethylmenaquinone methyltransferase / 2-methoxy-6-polyprenyl-1,4-benzoquinol methylase: PGRAT_20895.
  D-Fructose 6-phosphate <=> D-Fructose 1,6-bisphosphate. ATP + D-Fructose 6-phosphate <=> ADP + D-Fructose 1,6-bisphosphate (R00756, EC 2.7.1.11). Catalysed by 6-phosphofructokinase 1: PGRAT_11920; 6-phosphofructokinase 2: PGRAT_09895.
  D-Fructose 1,6-bisphosphate <=> Glycerone phosphate + D-Glyceraldehyde 3-phosphate (R01068, EC 4.1.2.13). Catalysed by fructose-bisphosphate aldolase, class I: PGRAT_11030; fructose-bisphosphate aldolase, class II: PGRAT_00600, PGRAT_23520, PGRAT_23800.
  D-Glyceraldehyde 3-phosphate <=> Glycerone phosphate (R01015, EC 5.3.1.1). Catalysed by triosephosphate isomerase (TIM): tpiA (PGRAT_00910).
  D-Glyceraldehyde 3-phosphate <=> 3-Phospho-D-glyceroyl phosphate. D-Glyceraldehyde 3-phosphate + Orthophosphate + NAD+ <=> 3-Phospho-D-glyceroyl phosphate + NADH + H+ (R01061, EC 1.2.1.12). Catalysed by glyceraldehyde 3-phosphate dehydrogenase (phosphorylating): PGRAT_00900.
  D-Glyceraldehyde 3-phosphate + D-Fructose 6-phosphate <=> D-Erythrose 4-phosphate + D-Xylulose 5-phosphate. D-Fructose 6-phosphate + D-Glyceraldehyde 3-phosphate <=> D-Erythrose 4-phosphate + D-Xylulose 5-phosphate (R01067, EC 2.2.1.1). Catalysed by transketolase: PGRAT_06975.
  D-Glyceraldehyde 3-phosphate + Sedoheptulose 7-phosphate <=> D-Xylulose 5-phosphate + D-Ribose 5-phosphate. Sedoheptulose 7-phosphate + D-Glyceraldehyde 3-phosphate <=> D-Ribose 5-phosphate + D-Xylulose 5-phosphate (R01641, EC 2.2.1.1). Catalysed by transketolase: PGRAT_06975.
  D-Ribose 5-phosphate <=> 5-Phospho-alpha-D-ribose 1-diphosphate. ATP + D-Ribose 5-phosphate <=> AMP + 5-Phospho-alpha-D-ribose 1-diphosphate (R01049, EC 2.7.6.1). Catalysed by ribose-phosphate pyrophosphokinase: PGRAT_00190, PGRAT_00815.
  D-Ribose 5-phosphate <=> D-Ribulose 5-phosphate (R01056, EC 5.3.1.6). Catalysed by ribose 5-phosphate isomerase A: PGRAT_13815.
  D-Glyceraldehyde 3-phosphate + Sedoheptulose 7-phosphate <=> D-Erythrose 4-phosphate + D-Fructose 6-phosphate. Sedoheptulose 7-phosphate + D-Glyceraldehyde 3-phosphate <=> D-Erythrose 4-phosphate + D-Fructose 6-phosphate (R08575, EC 2.2.1.2). Catalysed by transaldolase: PGRAT_04515, PGRAT_13790.
  D-Fructose 6-phosphate <=> D-Fructose 1,6-bisphosphate. D-Fructose 1,6-bisphosphate + H2O <=> D-Fructose 6-phosphate + Orthophosphate (R00762, EC 3.1.3.11). Catalysed by fructose-1,6-bisphosphatase II: glpX (PGRAT_06135).
  L-2-Aminoadipate <=> 2-Oxoadipate. L-2-Aminoadipate + 2-Oxoglutarate <=> 2-Oxoadipate + L-Glutamate (R01939, EC 2.6.1.39). Catalysed by 2-aminoadipate transaminase: PGRAT_10055, PGRAT_11335, PGRAT_24775.
  2-Oxoadipate <=> Glutaryl-CoA. 2-Oxoadipate + CoA + NAD+ <=> Glutaryl-CoA + CO2 + NADH + H+ (R01933, EC 1.2.1.-). Catalysed by dihydrolipoyl dehydrogenase: PGRAT_17305, PGRAT_21625, PGRAT_22890; 2-oxoglutarate dehydrogenase E2 component (dihydrolipoamide succinyltransferase): PGRAT_02275.
  Deacetylcephalosporin C <=> Cephalosporin C. Cephalosporin C + H2O <=> Deacetylcephalosporin C + Acetate (R03062, EC 3.1.1.41). Catalysed by cephalosporin-C deacetylase: PGRAT_09480, PGRAT_12520.
  Indole <=> L-Tryptophan. L-Serine + Indole <=> L-Tryptophan + H2O (R00674, EC 4.2.1.20). Catalysed by tryptophan synthase alpha chain: PGRAT_20815; tryptophan synthase beta chain: PGRAT_20820.
  meso-2,6-Diaminoheptanedioate <=> L-2-Amino-6-oxoheptanedioate. meso-2,6-Diaminoheptanedioate + NADP+ + H2O <=> L-2-Amino-6-oxoheptanedioate + Ammonia + NADPH + H+ (R02755, EC 1.4.1.16). Catalysed by diaminopimelate dehydrogenase: PGRAT_14355.
  L-Arginine <=> Urea + L-Ornithine. L-Arginine + H2O <=> L-Ornithine + Urea (R00551, EC 3.5.3.1). Catalysed by arginase: PGRAT_19595.
  L-Arginine <=> Agmatine. L-Arginine <=> Agmatine + CO2 (R00566, EC 4.1.1.19). Catalysed by arginine decarboxylase: PGRAT_13190.
  Agmatine <=> N-Carbamoylputrescine. Agmatine + H2O <=> N-Carbamoylputrescine + Ammonia (R01416, EC 3.5.3.12). Catalysed by agmatine deiminase: PGRAT_02065.
  Agmatine <=> N1-[(S)-3-amino-3-carboxypropyl]agmatine. N1-[(S)-3-amino-3-carboxypropyl]agmatine + NADP+ + H2O <=> Agmatine + L-Aspartate 4-semialdehyde + NADPH + H+ (R13291, EC 1.5.1.55). Catalysed by carboxyaminopropylagmatine dehydrogenase: PGRAT_11400.
  N1-[(S)-3-amino-3-carboxypropyl]agmatine <=> N1-(3-Aminopropyl)agmatine. N1-[(S)-3-amino-3-carboxypropyl]agmatine <=> N1-(3-Aminopropyl)agmatine + CO2 (R13284, EC 4.1.1.127). Catalysed by carboxyaminopropylagmatine decarboxylase: PGRAT_11405.
  Prephenate <=> 3-(4-Hydroxyphenyl)pyruvate. Prephenate + NAD+ <=> 3-(4-Hydroxyphenyl)pyruvate + CO2 + NADH + H+ (R01728, EC 1.3.1.12). Catalysed by prephenate dehydrogenase: PGRAT_20805.
  Isocitrate <=> Oxalosuccinate. Isocitrate + NADP+ <=> Oxalosuccinate + NADPH + H+ (R01899, EC 1.1.1.42). Catalysed by isocitrate dehydrogenase: PGRAT_10820.
  Oxalosuccinate <=> 2-Oxoglutarate. Oxalosuccinate <=> 2-Oxoglutarate + CO2 (R00268, EC 1.1.1.42). Catalysed by isocitrate dehydrogenase: PGRAT_10820.
  (S)-Malate <=> Oxaloacetate. (S)-Malate + Quinone <=> Oxaloacetate + Hydroquinone (R00361, EC 1.1.5.4). Catalysed by malate dehydrogenase (quinone): PGRAT_31840.
  (S)-Malate <=> Fumarate. (S)-Malate <=> Fumarate + H2O (R01082, EC 4.2.1.2). Catalysed by fumarate hydratase, class I: PGRAT_10875.
  D-Glucose 1-phosphate <=> alpha-D-Glucose 6-phosphate (R00959, EC 5.4.2.2). Catalysed by phosphoglucomutase: PGRAT_30090.
  alpha-D-Glucose 6-phosphate <=> beta-D-Glucose 6-phosphate (R02739, EC 5.3.1.9). Catalysed by glucose-6-phosphate isomerase: PGRAT_07010.
  beta-D-Glucose 6-phosphate <=> D-Glucono-1,5-lactone 6-phosphate. beta-D-Glucose 6-phosphate + NADP+ <=> D-Glucono-1,5-lactone 6-phosphate + NADPH + H+ (R02736, EC 1.1.1.363, 1.1.1.49). Catalysed by glucose-6-phosphate 1-dehydrogenase: PGRAT_04510, PGRAT_27620.
  D-Glucono-1,5-lactone 6-phosphate <=> 6-Phospho-D-gluconate. D-Glucono-1,5-lactone 6-phosphate + H2O <=> 6-Phospho-D-gluconate (R02035, EC 3.1.1.31). Catalysed by 6-phosphogluconolactonase: PGRAT_02510, PGRAT_13750.
  6-Phospho-D-gluconate <=> D-Ribulose 5-phosphate. 6-Phospho-D-gluconate + NADP+ <=> D-Ribulose 5-phosphate + CO2 + NADPH + H+ (R01528, EC 1.1.1.44). Catalysed by 6-phosphogluconate dehydrogenase: PGRAT_00765, PGRAT_04520, PGRAT_13210, PGRAT_17975.
  6-Phospho-D-gluconate <=> D-Ribulose 5-phosphate. 6-Phospho-D-gluconate + NAD+ <=> D-Ribulose 5-phosphate + CO2 + NADH + H+ (R10221, EC 1.1.1.343). Catalysed by 6-phosphogluconate dehydrogenase: PGRAT_00765, PGRAT_04520, PGRAT_13210, PGRAT_17975.
  beta-D-Glucose 6-phosphate <=> D-Glucono-1,5-lactone 6-phosphate. beta-D-Glucose 6-phosphate + NAD+ <=> D-Glucono-1,5-lactone 6-phosphate + NADH + H+ (R10907, EC 1.1.1.363). Catalysed by glucose-6-phosphate 1-dehydrogenase: PGRAT_04510, PGRAT_27620.
  alpha-D-Glucose 6-phosphate <=> beta-D-Fructose 6-phosphate (R02740, EC 5.3.1.9). Catalysed by glucose-6-phosphate isomerase: PGRAT_07010.
  alpha-D-Glucose 6-phosphate <=> D-Fructose 6-phosphate (R13199, EC 5.3.1.9). Catalysed by glucose-6-phosphate isomerase: PGRAT_07010.
  D-Glucose 1-phosphate <=> D-Glucose 6-phosphate (R08639, EC 5.4.2.2). Catalysed by phosphoglucomutase: PGRAT_30090.
  D-Glucose 6-phosphate <=> D-Glucose. ATP + D-Glucose <=> ADP + D-Glucose 6-phosphate (R00299, EC 2.7.1.2). Catalysed by glucokinase: PGRAT_00845.
  D-Gluconic acid <=> 6-Phospho-D-gluconate. ATP + D-Gluconic acid <=> ADP + 6-Phospho-D-gluconate (R01737, EC 2.7.1.12). Catalysed by gluconokinase: PGRAT_00750.
  D-Glucose 6-phosphate <=> D-Fructose 6-phosphate (R00771, EC 5.3.1.9). Catalysed by glucose-6-phosphate isomerase: PGRAT_07010.
  1D-myo-Inositol 3-phosphate <=> myo-Inositol. 1D-myo-Inositol 3-phosphate + H2O <=> myo-Inositol + Orthophosphate (R01187, EC 3.1.3.25). Catalysed by myo-inositol-1(or 4)-monophosphatase: PGRAT_03510.
  myo-Inositol <=> 2,4,6/3,5-Pentahydroxycyclohexanone. myo-Inositol + NAD+ <=> 2,4,6/3,5-Pentahydroxycyclohexanone + NADH + H+ (R01183, EC 1.1.1.18). Catalysed by myo-inositol 2-dehydrogenase / D-chiro-inositol 1-dehydrogenase: PGRAT_30595.
  Starch <=> D-Glucose 1-phosphate. Starch + Orthophosphate <=> Amylose + D-Glucose 1-phosphate (R02111, EC 2.4.1.1). Catalysed by glycogen phosphorylase: PGRAT_03300, PGRAT_04855; pullulanase: PGRAT_02040.
  Starch <=> Maltose + Dextrin. Starch <=> Dextrin + Maltose (R02112, EC 3.2.1.133). Catalysed by cyclomaltodextrinase / maltogenic alpha-amylase / neopullulanase: PGRAT_10200, PGRAT_17170, PGRAT_27210, PGRAT_28260.
  Maltodextrin <=> Maltose. Maltodextrin + H2O <=> Maltose (R11262, EC 3.2.1.133). Catalysed by cyclomaltodextrinase / maltogenic alpha-amylase / neopullulanase: PGRAT_10200, PGRAT_17170, PGRAT_27210, PGRAT_28260.
  L-Homoserine <=> O-Succinyl-L-homoserine. Succinyl-CoA + L-Homoserine <=> CoA + O-Succinyl-L-homoserine (R01777, EC 2.3.1.46). Catalysed by homoserine O-succinyltransferase/O-acetyltransferase: PGRAT_09910.
  O-Succinyl-L-homoserine <=> Succinate + L-Cystathionine. O-Succinyl-L-homoserine + L-Cysteine <=> L-Cystathionine + Succinate (R03260, EC 2.5.1.48). Catalysed by cystathionine gamma-synthase: PGRAT_09915.
  Succinate <=> Succinyl-CoA. ATP + Succinate + CoA <=> ADP + Orthophosphate + Succinyl-CoA (R00405, EC 6.2.1.5). Catalysed by succinyl-CoA synthetase alpha subunit: PGRAT_18680; succinyl-CoA synthetase beta subunit: sucC (PGRAT_18685).
  Succinate <=> Fumarate. Quinone + Succinate <=> Hydroquinone + Fumarate (R02164, EC 1.3.5.1). Catalysed by succinate dehydrogenase flavoprotein subunit: sdhA (PGRAT_26880); succinate dehydrogenase iron-sulfur subunit: sdhB (PGRAT_26875); succinate dehydrogenase cytochrome b subunit: PGRAT_26885.
  L-Threonine <=> 2-Oxobutanoate. L-Threonine <=> 2-Oxobutanoate + Ammonia (R00996, EC 4.3.1.19). Catalysed by threonine dehydratase: PGRAT_03840.
  Fe-coproporphyrin III <=> Coproporphyrin III. Fe-coproporphyrin III + 2 H+ <=> Coproporphyrin III + Fe2+ (R11329, EC 4.99.1.9). Catalysed by protoporphyrin/coproporphyrin ferrochelatase: PGRAT_07725.
  Aminofructose 6-phosphate <=> Iminoerythrose 4-phosphate. Aminofructose 6-phosphate + D-Ribose 5-phosphate <=> Iminoerythrose 4-phosphate + Sedoheptulose 7-phosphate (R06590, EC 2.2.1.1). Catalysed by transketolase: PGRAT_06975.
  AMP <=> ADP. ATP + AMP <=> 2 ADP (R00127, EC 2.7.4.3). Catalysed by adenylate kinase: PGRAT_29225.
  IMP <=> 1-(5'-Phosphoribosyl)-5-formamido-4-imidazolecarboxamide. IMP + H2O <=> 1-(5'-Phosphoribosyl)-5-formamido-4-imidazolecarboxamide (R01127, EC 3.5.4.10). Catalysed by phosphoribosylaminoimidazolecarboxamide formyltransferase / IMP cyclohydrolase: purH (PGRAT_03800).
  IMP <=> Xanthosine 5'-phosphate. IMP + NAD+ + H2O <=> Xanthosine 5'-phosphate + NADH + H+ (R01130, EC 1.1.1.205). Catalysed by IMP dehydrogenase: PGRAT_00395, PGRAT_25880.
  Xanthosine 5'-phosphate <=> Xanthine. Xanthosine 5'-phosphate + Diphosphate <=> Xanthine + 5-Phospho-alpha-D-ribose 1-diphosphate (R02142, EC 2.4.2.22, 2.4.2.8). Catalysed by hypoxanthine phosphoribosyltransferase: PGRAT_00285, PGRAT_25885; xanthine phosphoribosyltransferase: PGRAT_02975, PGRAT_12110, PGRAT_31245.
  Xanthosine 5'-phosphate <=> Xanthosine. Xanthosine 5'-phosphate + H2O <=> Xanthosine + Orthophosphate (R02719, EC 3.1.3.5). Catalysed by 5'-nucleotidase: PGRAT_10355; 2',3'-cyclic-nucleotide 2'-phosphodiesterase / 3'-nucleotidase / 5'-nucleotidase: PGRAT_09925.
  Xanthosine <=> Xanthine. Xanthosine + Orthophosphate <=> Xanthine + alpha-D-Ribose 1-phosphate (R02297, EC 2.4.2.1). Catalysed by purine-nucleoside phosphorylase: PGRAT_21540, PGRAT_21545; purine/pyrimidine-nucleoside phosphorylase: PGRAT_06980.
  L-Asparagine <=> L-Aspartate. L-Asparagine + H2O <=> L-Aspartate + Ammonia (R00485, EC 3.5.1.1). Catalysed by L-asparaginase: PGRAT_20005.
  Sulfate <=> Adenylyl sulfate. ATP + Sulfate <=> Diphosphate + Adenylyl sulfate (R00529, EC 2.7.7.4). Catalysed by sulfate adenylyltransferase: sat (PGRAT_29160).
  L-Asparagine <=> L-Aspartate. ATP + L-Aspartate + L-Glutamine + H2O <=> AMP + Diphosphate + L-Asparagine + L-Glutamate (R00578, EC 6.3.5.4). Catalysed by asparagine synthase (glutamine-hydrolysing): PGRAT_04580, PGRAT_26230.
  (S)-Lactate <=> Pyruvate. (S)-Lactate + NAD+ <=> Pyruvate + NADH + H+ (R00703, EC 1.1.1.27). Catalysed by L-lactate dehydrogenase: ldh (PGRAT_02495), PGRAT_16950.
  Ethanol <=> Acetaldehyde. Ethanol + NADP+ <=> Acetaldehyde + NADPH + H+ (R00746, EC 1.1.1.2). Catalysed by alcohol dehydrogenase (NADP+): PGRAT_16200.
  Ethanol <=> Acetaldehyde. Ethanol + NAD+ <=> Acetaldehyde + NADH + H+ (R00754, EC 1.1.1.1). Catalysed by S-(hydroxymethyl)glutathione dehydrogenase / alcohol dehydrogenase: PGRAT_16040, PGRAT_16815; acetaldehyde dehydrogenase / alcohol dehydrogenase: PGRAT_00990, PGRAT_21980.
  5-Phosphoribosylamine <=> 5-Phospho-alpha-D-ribose 1-diphosphate. 5-Phosphoribosylamine + Diphosphate + L-Glutamate <=> L-Glutamine + 5-Phospho-alpha-D-ribose 1-diphosphate + H2O (R01072, EC 2.4.2.14). Catalysed by amidophosphoribosyltransferase: PGRAT_03785.
  L-Leucine <=> 4-Methyl-2-oxopentanoate. L-Leucine + H2O + NAD+ <=> 4-Methyl-2-oxopentanoate + Ammonia + NADH + H+ (R01088, EC 1.4.1.9). Catalysed by leucine dehydrogenase: PGRAT_05475.
  L-Leucine <=> 4-Methyl-2-oxopentanoate. L-Leucine + 2-Oxoglutarate <=> 4-Methyl-2-oxopentanoate + L-Glutamate (R01090, EC 2.6.1.42). Catalysed by branched-chain amino acid aminotransferase: PGRAT_25640.
  Butanoyl-CoA <=> Crotonoyl-CoA. Butanoyl-CoA + NAD+ <=> Crotonoyl-CoA + NADH + H+ (R01171, EC 1.3.1.44). Catalysed by enoyl-[acyl-carrier protein] reductase / trans-2-enoyl-CoA reductase (NAD+): PGRAT_25500.
  alpha-D-Glucose <=> beta-D-Glucose (R01602, EC 5.1.3.3). Catalysed by aldose 1-epimerase: PGRAT_13645, PGRAT_27130.
  beta-D-Glucose <=> beta-D-Glucose 6-phosphate. ATP + beta-D-Glucose <=> ADP + beta-D-Glucose 6-phosphate (R01600, EC 2.7.1.2). Catalysed by glucokinase: PGRAT_00845.
  Apo-[acyl-carrier protein] <=> Acyl-carrier protein. CoA + Apo-[acyl-carrier protein] <=> Adenosine 3',5'-bisphosphate + Acyl-carrier protein (R01625, EC 2.7.8.7). Catalysed by holo-[acyl-carrier protein] synthase: PGRAT_03380.
  alpha-D-Glucose <=> alpha-D-Glucose 6-phosphate. ATP + alpha-D-Glucose <=> ADP + alpha-D-Glucose 6-phosphate (R01786, EC 2.7.1.2). Catalysed by glucokinase: PGRAT_00845.
  N-Acetylornithine <=> N-Acetyl-L-glutamate 5-semialdehyde. N-Acetylornithine + 2-Oxoglutarate <=> N-Acetyl-L-glutamate 5-semialdehyde + L-Glutamate (R02283, EC 2.6.1.11). Catalysed by acetylornithine/N-succinyldiaminopimelate aminotransferase: PGRAT_29855.
  Prunasin <=> Mandelonitrile. Prunasin + H2O <=> Mandelonitrile + D-Glucose (R02558, EC 3.2.1.21). Catalysed by beta-glucosidase: PGRAT_01265, PGRAT_04725, PGRAT_06370, PGRAT_08785, PGRAT_08800, PGRAT_14265, PGRAT_23785.
  (R,R)-Butane-2,3-diol <=> (R)-Acetoin. (R,R)-Butane-2,3-diol + NAD+ <=> (R)-Acetoin + NADH + H+ (R02946, EC 1.1.1.4). Catalysed by meso-butanediol dehydrogenase / (S,S)-butanediol dehydrogenase / diacetyl reductase: PGRAT_07055.
  Prunasin <=> Amygdalin. Prunasin + D-Glucose <=> Amygdalin + H2O (R02985, EC 3.2.1.21). Catalysed by beta-glucosidase: PGRAT_01265, PGRAT_04725, PGRAT_06370, PGRAT_08785, PGRAT_08800, PGRAT_14265, PGRAT_23785.
  Links (S)-2-Methylbutanoyl-CoA and CoA. (S)-2-Methylbutanoyl-CoA + Enzyme N6-(dihydrolipoyl)lysine <=> CoA + [Dihydrolipoyllysine-residue (2-methylpropanoyl)transferase] S-(2-methylbutanoyl)dihydrolipoyllysine (R03174, EC 2.3.1.168). Catalysed by 2-oxoisovalerate dehydrogenase E2 component (dihydrolipoyl transacylase): PGRAT_21605.
  (S,S)-Butane-2,3-diol <=> (S)-Acetoin. (S,S)-Butane-2,3-diol + NAD+ <=> (S)-Acetoin + NADH + H+ (R03707, EC 1.1.1.76). Catalysed by meso-butanediol dehydrogenase / (S,S)-butanediol dehydrogenase / diacetyl reductase: PGRAT_07055.
  5-Phosphoribosylamine <=> 5'-Phosphoribosylglycinamide. ATP + 5-Phosphoribosylamine + Glycine <=> ADP + Orthophosphate + 5'-Phosphoribosylglycinamide (R04144, EC 6.3.4.13). Catalysed by phosphoribosylamine---glycine ligase: PGRAT_03805.
  5'-Phosphoribosylglycinamide <=> 5'-Phosphoribosyl-N-formylglycinamide. 10-Formyltetrahydrofolate + 5'-Phosphoribosylglycinamide <=> Tetrahydrofolate + 5'-Phosphoribosyl-N-formylglycinamide (R04325, EC 2.1.2.2). Catalysed by phosphoribosylglycinamide formyltransferase 1: PGRAT_03795.
  5'-Phosphoribosyl-N-formylglycinamide <=> 2-(Formamido)-N1-(5'-phosphoribosyl)acetamidine. ATP + 5'-Phosphoribosyl-N-formylglycinamide + L-Glutamine + H2O <=> ADP + Orthophosphate + 2-(Formamido)-N1-(5'-phosphoribosyl)acetamidine + L-Glutamate (R04463, EC 6.3.5.3). Catalysed by phosphoribosylformylglycinamidine synthase subunit PurS: PGRAT_03770; phosphoribosylformylglycinamidine synthase subunit PurQ / glutaminase: PGRAT_03775; phosphoribosylformylglycinamidine synthase subunit PurL: PGRAT_03780.
  2-(Formamido)-N1-(5'-phosphoribosyl)acetamidine <=> Aminoimidazole ribotide. ATP + 2-(Formamido)-N1-(5'-phosphoribosyl)acetamidine <=> ADP + Orthophosphate + Aminoimidazole ribotide (R04208, EC 6.3.3.1). Catalysed by phosphoribosylformylglycinamidine cyclo-ligase: PGRAT_03790.
  Aminoimidazole ribotide <=> 5-Carboxyamino-1-(5-phospho-D-ribosyl)imidazole. ATP + Aminoimidazole ribotide + HCO3- <=> ADP + Orthophosphate + 5-Carboxyamino-1-(5-phospho-D-ribosyl)imidazole (R07404, EC 6.3.4.18). Catalysed by 5-(carboxyamino)imidazole ribonucleotide synthase: PGRAT_03755.
  5-Carboxyamino-1-(5-phospho-D-ribosyl)imidazole <=> 1-(5-Phospho-D-ribosyl)-5-amino-4-imidazolecarboxylate (R07405, EC 5.4.99.18). Catalysed by 5-(carboxyamino)imidazole ribonucleotide mutase: PGRAT_03750.
  1-(5-Phospho-D-ribosyl)-5-amino-4-imidazolecarboxylate <=> 1-(5'-Phosphoribosyl)-5-amino-4-(N-succinocarboxamide)-imidazole. ATP + 1-(5-Phospho-D-ribosyl)-5-amino-4-imidazolecarboxylate + L-Aspartate <=> ADP + Orthophosphate + 1-(5'-Phosphoribosyl)-5-amino-4-(N-succinocarboxamide)-imidazole (R04591, EC 6.3.2.6). Catalysed by phosphoribosylaminoimidazole-succinocarboxamide synthase: PGRAT_03765.
  1-(5'-Phosphoribosyl)-5-amino-4-(N-succinocarboxamide)-imidazole <=> 1-(5'-Phosphoribosyl)-5-amino-4-imidazolecarboxamide. 1-(5'-Phosphoribosyl)-5-amino-4-(N-succinocarboxamide)-imidazole <=> Fumarate + 1-(5'-Phosphoribosyl)-5-amino-4-imidazolecarboxamide (R04559, EC 4.3.2.2). Catalysed by adenylosuccinate lyase: PGRAT_03760.
  1-(5'-Phosphoribosyl)-5-amino-4-imidazolecarboxamide <=> 1-(5'-Phosphoribosyl)-5-formamido-4-imidazolecarboxamide. 10-Formyltetrahydrofolate + 1-(5'-Phosphoribosyl)-5-amino-4-imidazolecarboxamide <=> Tetrahydrofolate + 1-(5'-Phosphoribosyl)-5-formamido-4-imidazolecarboxamide (R04560, EC 2.1.2.3). Catalysed by phosphoribosylaminoimidazolecarboxamide formyltransferase / IMP cyclohydrolase: purH.
  5'-Phosphoribosylglycinamide <=> 5'-Phosphoribosyl-N-formylglycinamide. Formate + ATP + 5'-Phosphoribosylglycinamide <=> ADP + Orthophosphate + 5'-Phosphoribosyl-N-formylglycinamide (R06974, EC 6.3.1.21). Catalysed by phosphoribosylglycinamide formyltransferase 2: purT (PGRAT_20530).
  2-Octaprenyl-6-methoxy-1,4-benzoquinone <=> 2-Octaprenyl-3-methyl-6-methoxy-1,4-benzoquinone. 2-Octaprenyl-6-methoxy-1,4-benzoquinone + S-Adenosyl-L-methionine <=> 2-Octaprenyl-3-methyl-6-methoxy-1,4-benzoquinone + S-Adenosyl-L-homocysteine (R04990). Catalysed by demethylmenaquinone methyltransferase / 2-methoxy-6-polyprenyl-1,4-benzoquinol methylase: PGRAT_20895.
  meso-2,3-Butanediol <=> (R)-Acetoin. meso-2,3-Butanediol + NAD+ <=> (R)-Acetoin + NADH + H+ (R10505, EC 1.1.1.-). Catalysed by meso-butanediol dehydrogenase / (S,S)-butanediol dehydrogenase / diacetyl reductase: PGRAT_07055.
  Links Sinigrin and Sinigrin-6-phosphate. Sinigrin + Protein N(pi)-phospho-L-histidine <=> Sinigrin-6-phosphate + Protein histidine (R13791, EC 2.7.1.-). Catalysed by beta-glucoside PTS system EIICBA component: PGRAT_10335, PGRAT_12270, PGRAT_19565.
  UDP-glucose <=> D-Glucose 1-phosphate. UTP + D-Glucose 1-phosphate <=> Diphosphate + UDP-glucose (R00289, EC 2.7.7.9). Catalysed by UTP--glucose-1-phosphate uridylyltransferase: PGRAT_03270, PGRAT_05570, PGRAT_29670.
  D-Fructose <=> D-Fructose 6-phosphate. ATP + D-Fructose <=> ADP + D-Fructose 6-phosphate (R00760, EC 2.7.1.4). Catalysed by fructokinase: PGRAT_08545, PGRAT_09885.
  Sucrose <=> D-Fructose. Sucrose + H2O <=> D-Fructose + D-Glucose (R00801, EC 3.2.1.20). Catalysed by alpha-glucosidase: PGRAT_02930.
  (S)-3-Methyl-2-oxopentanoic acid + Enzyme N6-(lipoyl)lysine <=> [Dihydrolipoyllysine-residue (2-methylpropanoyl)transferase] S-(2-methylbutanoyl)dihydrolipoyllysine + CO2 (R04225, EC 1.2.4.4). Catalysed by 2-oxoisovalerate dehydrogenase E1 component subunit alpha: PGRAT_21620; 2-oxoisovalerate dehydrogenase E1 component subunit beta: PGRAT_21615.
  Enzyme N6-(dihydrolipoyl)lysine + NAD+ <=> Enzyme N6-(lipoyl)lysine + NADH + H+ (R07618, EC 1.8.1.4). Catalysed by dihydrolipoyl dehydrogenase: PGRAT_17305, PGRAT_21625, PGRAT_22890.
  Sinigrin-6-phosphate + H2O <=> Allyl isothiocyanate + Sulfate + D-Glucose 6-phosphate (R13792, EC 3.2.1.86). Catalysed by 6-phospho-beta-glucosidase: PGRAT_10340, PGRAT_12275.

## Other genes on the map
  PGRAT_14645: phosphate acyltransferase [K03621; EC 2.3.1.274]
  PGRAT_02070: carbon-nitrogen hydrolase [K12251; EC 3.5.1.53]

## Modules complete in this genome
  Lysine biosynthesis, DAP aminotransferase pathway, aspartate => lysine (M00527)
  Valine/isoleucine biosynthesis, pyruvate => valine / 2-oxobutanoate => isoleucine (M00019)
  Cysteine biosynthesis, serine => cysteine (M00021)
  Shikimate pathway, phosphoenolpyruvate + erythrose-4P => chorismate (M00022)
  Riboflavin biosynthesis, plants and bacteria, GTP => riboflavin/FMN/FAD (M00125)
  C10-C20 isoprenoid biosynthesis, bacteria (M00364)
  Histidine biosynthesis, PRPP => histidine (M00026)
  Pantothenate biosynthesis, valine/L-aspartate => pantothenate (M00119)
  Threonine biosynthesis, aspartate => homoserine => threonine (M00018)
  C5 isoprenoid biosynthesis, non-mevalonate pathway (M00096)
  Leucine biosynthesis, 2-oxoisovalerate => 2-oxoisocaproate (M00432)
  dTDP-L-Rha biosynthesis, Glc-1P => dTDP-L-Rha (M00793)

## Related pathways
  Glycolysis / Gluconeogenesis; Citrate cycle (TCA cycle); Pentose phosphate pathway; Ascorbate and aldarate metabolism; Mycolic acid biosynthesis; Ubiquinone and other terpenoid-quinone biosynthesis; Arginine biosynthesis; Purine metabolism; Alanine, aspartate and glutamate metabolism; Glycine, serine and threonine metabolism; Monobactam biosynthesis; Cysteine and methionine metabolism; Valine, leucine and isoleucine degradation; Valine, leucine and isoleucine biosynthesis; Lysine biosynthesis; Carbapenem biosynthesis; Histidine metabolism; Tryptophan metabolism; Phenylalanine, tyrosine and tryptophan biosynthesis; Novobiocin biosynthesis; Cyanoamino acid metabolism; Starch and sucrose metabolism; Streptomycin biosynthesis; Polyketide sugar unit biosynthesis; Acarbose and validamycin biosynthesis; Glycerophospholipid metabolism; Glyoxylate and dicarboxylate metabolism; Butanoate metabolism; Riboflavin metabolism; Pantothenate and CoA biosynthesis; Porphyrin metabolism; Terpenoid backbone biosynthesis; Biosynthesis of various antibiotics; Biosynthesis of various plant secondary metabolites
